One subsystem of 1380767.3 (emmamglass/PATHGENN), a genome-scale metabolic model of Campylobacter jejuni subsp. jejuni 00-2426: 7 reactions and 7 genes.
The model file names no subsystems; reactions are grouped by the subsystem or pathway that their identifiers have in BiGG, VMH, KEGG or MetaCyc, so a group may be only a fragment of its pathway.
Identifiers like cje:Cj0929 are KEGG genes, often of other species, which seem to stand in for this genome's matching genes.

1. Cytosol Aminopeptidase, EC 3.4.11.1, 3.4.11.2, 3.4.11.23
   R-S-Cysteinylglycine + H2O <=> Glycine + R-S-Alanine  (cytosol)
   Genes: cje:Cj0929 or cje:Cj0980 or dsf:UWK_00061

2. L-cysteinylglycine dipeptidase, EC 3.4.11.1, 3.4.11.2, 3.4.11.23
   Cys-Gly + H2O <=> L-Cysteine + Glycine  (cytosol)
   Genes: cje:Cj0929 or cje:Cj0980 or dsf:UWK_00061

3. Isocitrate Dehydrogenase (Nadp+), EC 1.1.1.42
   NADP + Isocitrate => NADPH + CO2 + 2-Oxoglutarate  (cytosol)
   Genes: cje:Cj0531

4. Glutathione Reductase (Nadph), EC 1.6.4.2, 1.8.1.7
   Oxidized glutathione + NADPH + H+ <=> 2 GSH + NADP  (cytosol)
   Genes: llm:llmg_2331

5. gamma-L-Glutamyl-L-cysteinyl-glycine:spermidine ligase (ADP-forming), EC 6.3.1.8, 6.3.1.9
   ATP + GSH + Spermidine => Glutathionylspermidine + ADP + Phosphate + H+  (cytosol)
   Genes: hpit:NCTC13334_00926

6. gamma-L-Glutamyl-L-cysteinyl-glycine:spermidine amidase, EC 3.5.1.-, 3.5.1.78
   H2O + Glutathionylspermidine <=> GSH + Spermidine  (cytosol)
   Genes: hpit:NCTC13334_00926

7. 5-OXOPROLINASE-(ATP-HYDROLYSING)-RXN, EC 3.5.2.9
   5-Oxoproline + 2 H2O + ATP <=> ADP + Phosphate + L-Glutamate + H+  (cytosol)
   Genes: pls:VT03_29825

Genes: cje:Cj0929, cje:Cj0980, dsf:UWK_00061, cje:Cj0531, llm:llmg_2331, pls:VT03_29825, hpit:NCTC13334_00926

Subsystem: Glutathione metabolism